Nucleotide metabolism - Mycobacterium tuberculosis variant microti
KEGG pathway mmic01232
Organism: Mycobacterium tuberculosis variant microti (Prokaryotes > Bacteria > Actinomycetota > Mycobacterium)
Genes are placed on KEGG's reference pathway by orthology. The organism may not use every step.
Class: Pathway map

[Deoxyribonucleotide biosynthesis, ADP/GDP/CDP/UDP => dATP/dGTP/dCTP/dUTP (module M00053, complete in this genome)]
Step 1: ADP => dADP. dADP + Thioredoxin disulfide + H2O <=> Thioredoxin + ADP (R02017, EC 1.17.4.1). Catalysed by ribonucleoside-diphosphate reductase alpha chain: RN08_0636, RN08_3362; ribonucleoside-diphosphate reductase beta chain: RN08_0264, RN08_2188, RN08_3359.
Step 2: dADP <=> dATP. ATP + dADP <=> ADP + dATP (R01137, EC 2.7.4.6). Catalysed by nucleoside-diphosphate kinase: RN08_2713.
Step 3: New starting compound: GDP => dGDP. dGDP + Thioredoxin disulfide + H2O <=> GDP + Thioredoxin (R02019, EC 1.17.4.1). Catalysed by ribonucleoside-diphosphate reductase alpha chain: RN08_0636, RN08_3362; ribonucleoside-diphosphate reductase beta chain: RN08_0264, RN08_2188, RN08_3359.
Step 4: dGDP <=> dGTP. ATP + dGDP <=> ADP + dGTP (R01857, EC 2.7.4.6). Catalysed by nucleoside-diphosphate kinase: RN08_2713.
Step 5: New starting compound: CDP => dCDP. dCDP + Thioredoxin disulfide + H2O <=> Thioredoxin + CDP (R02024, EC 1.17.4.1). Catalysed by ribonucleoside-diphosphate reductase alpha chain: RN08_0636, RN08_3362; ribonucleoside-diphosphate reductase beta chain: RN08_0264, RN08_2188, RN08_3359.
Step 6: dCDP <=> dCTP. ATP + dCDP <=> ADP + dCTP (R02326, EC 2.7.4.6). Catalysed by nucleoside-diphosphate kinase: RN08_2713.
Step 7: New starting compound: UDP <=> dUDP. dUDP + Thioredoxin disulfide + H2O <=> Thioredoxin + UDP (R02018, EC 1.17.4.1). Catalysed by ribonucleoside-diphosphate reductase alpha chain: RN08_0636, RN08_3362; ribonucleoside-diphosphate reductase beta chain: RN08_0264, RN08_2188, RN08_3359.
Step 8: dUDP <=> dUTP. ATP + dUDP <=> ADP + dUTP (R02331, EC 2.7.4.6). Catalysed by nucleoside-diphosphate kinase: RN08_2713.

[Pyrimidine deoxyribonucleotide biosynthesis, UDP => dTTP (module M00938, complete in this genome)]
Step 1: UDP <=> dUDP. Reaction R02018 (RN08_0636, RN08_3362, RN08_0264, RN08_2188, RN08_3359), as in step 7 of module M00053.
Step 2: dUDP <=> dUTP. Reaction R02331 (RN08_2713), as in step 8 of module M00053.
Step 3: dUTP => dUMP. dUTP + H2O <=> dUMP + Diphosphate (R02100, EC 3.6.1.23). Catalysed by dUTP diphosphatase: RN08_2982.
Step 4: dUMP => dTMP. dUMP + 5,10-Methylenetetrahydrofolate <=> Dihydrofolate + dTMP (R02101, EC 2.1.1.45). Catalysed by thymidylate synthase: RN08_3049. Alternatively: 5,10-Methylenetetrahydrofolate + dUMP + NADPH + H+ <=> Tetrahydrofolate + dTMP + NADP+ (R06613, EC 2.1.1.148). Catalysed by thymidylate synthase (FAD): RN08_3040.
Step 5: dTMP => dTDP. ATP + dTMP <=> ADP + dTDP (R02094, EC 2.7.4.9). Catalysed by dTMP kinase: RN08_3583.
Step 6: dTDP <=> dTTP. ATP + dTDP <=> ADP + dTTP (R02093, EC 2.7.4.6). Catalysed by nucleoside-diphosphate kinase: RN08_2713.

[Guanine ribonucleotide biosynthesis, IMP => GDP,GTP (module M00050, complete in this genome)]
Step 1: IMP => Xanthosine 5'-phosphate. IMP + NAD+ + H2O <=> Xanthosine 5'-phosphate + NADH + H+ (R01130, EC 1.1.1.205). Catalysed by IMP dehydrogenase: RN08_3763, RN08_3764.
Step 2: Xanthosine 5'-phosphate => GMP. ATP + Xanthosine 5'-phosphate + Ammonia <=> AMP + Diphosphate + GMP (R01230, EC 6.3.5.2). Catalysed by GMP synthase (glutamine-hydrolysing): RN08_3747. Alternatively: ATP + Xanthosine 5'-phosphate + L-Glutamine + H2O <=> AMP + Diphosphate + GMP + L-Glutamate (R01231, EC 6.3.5.2). Catalysed by GMP synthase (glutamine-hydrolysing): RN08_3747.
Step 3: GMP <=> GDP. ATP + GMP <=> ADP + GDP (R00332, EC 2.7.4.8). Catalysed by guanylate kinase: RN08_1555.
Step 4: GDP <=> GTP. ATP + GDP <=> ADP + GTP (R00330, EC 2.7.4.6). Catalysed by nucleoside-diphosphate kinase: RN08_2713.

[Pyrimidine ribonucleotide biosynthesis, UMP => UDP/UTP,CDP/CTP (module M00052, complete in this genome)]
Step 1: UMP <=> UDP. ATP + UMP <=> ADP + UDP (R00158, EC 2.7.4.22). Catalysed by uridylate kinase: RN08_3177.
Step 2: UDP <=> UTP. ATP + UDP <=> ADP + UTP (R00156, EC 2.7.4.6). Catalysed by nucleoside-diphosphate kinase: RN08_2713.
Step 3: UTP => CTP. ATP + UTP + Ammonia <=> ADP + Orthophosphate + CTP (R00571, EC 6.3.4.2). Catalysed by CTP synthase: RN08_1882. Alternatively: ATP + UTP + L-Glutamine + H2O <=> ADP + Orthophosphate + CTP + L-Glutamate (R00573, EC 6.3.4.2). Catalysed by CTP synthase: RN08_1882.
Step 4: CTP <=> CDP. ATP + CDP <=> ADP + CTP (R00570, EC 2.7.4.6). Catalysed by nucleoside-diphosphate kinase: RN08_2713.

[Adenine ribonucleotide biosynthesis, IMP => ADP,ATP (module M00049, complete in this genome)]
Step 1: IMP => N6-(1,2-Dicarboxyethyl)-AMP. GTP + IMP + L-Aspartate <=> GDP + Orthophosphate + N6-(1,2-Dicarboxyethyl)-AMP (R01135, EC 6.3.4.4). Catalysed by adenylosuccinate synthase: RN08_0402.
Step 2: N6-(1,2-Dicarboxyethyl)-AMP => AMP. N6-(1,2-Dicarboxyethyl)-AMP <=> Fumarate + AMP (R01083, EC 4.3.2.2). Catalysed by adenylosuccinate lyase: RN08_0867.
Step 3: AMP <=> ADP. ATP + AMP <=> 2 ADP (R00127, EC 2.7.4.3). Catalysed by adenylate kinase: RN08_0814.
Step 4: ADP <=> ATP. ATP + NDP <=> ADP + Nucleoside triphosphate (R00331, EC 2.7.4.6). Catalysed by nucleoside-diphosphate kinase: RN08_2713.

[Further reactions]
  Adenosine => Inosine. Adenosine + H2O <=> Inosine + Ammonia (R01560, EC 3.5.4.4). Catalysed by adenosine deaminase: RN08_3656; purine-nucleoside/S-methyl-5'-thioadenosine phosphorylase / adenosine deaminase: RN08_2384.
  Inosine <=> Hypoxanthine. Inosine + Orthophosphate <=> Hypoxanthine + alpha-D-Ribose 1-phosphate (R01863, EC 2.4.2.1). Catalysed by purine-nucleoside phosphorylase: RN08_3648; purine-nucleoside/S-methyl-5'-thioadenosine phosphorylase / adenosine deaminase: RN08_2384.
  Guanosine <=> Guanine. Guanosine + Orthophosphate <=> Guanine + alpha-D-Ribose 1-phosphate (R02147, EC 2.4.2.1). Catalysed by purine-nucleoside phosphorylase: RN08_3648; purine-nucleoside/S-methyl-5'-thioadenosine phosphorylase / adenosine deaminase: RN08_2384.
  Adenine <=> AMP. AMP + Diphosphate <=> Adenine + 5-Phospho-alpha-D-ribose 1-diphosphate (R00190, EC 2.4.2.7). Catalysed by adenine phosphoribosyltransferase: RN08_2864.
  Hypoxanthine => IMP. IMP + Diphosphate <=> Hypoxanthine + 5-Phospho-alpha-D-ribose 1-diphosphate (R01132, EC 2.4.2.8). Catalysed by hypoxanthine phosphoribosyltransferase: RN08_3997.
  GMP => IMP. IMP + Ammonia + NADP+ <=> GMP + NADPH + H+ (R01134, EC 1.7.1.7). Catalysed by GMP reductase: RN08_2048.
  dGTP => Deoxyguanosine. dGTP + H2O <=> Deoxyguanosine + Triphosphate (R01856, EC 3.1.5.1). Catalysed by dGTPase: RN08_2599.
  Deoxyguanosine <=> Guanine. Deoxyguanosine + Orthophosphate <=> Guanine + 2-Deoxy-D-ribose 1-phosphate (R01969, EC 2.4.2.1). Catalysed by purine-nucleoside phosphorylase: RN08_3648.
  Guanine => GMP. GMP + Diphosphate <=> Guanine + 5-Phospho-alpha-D-ribose 1-diphosphate (R01229, EC 2.4.2.8). Catalysed by hypoxanthine phosphoribosyltransferase: RN08_3997.
  dGMP <=> dGDP. ATP + dGMP <=> ADP + dGDP (R02090, EC 2.7.4.8). Catalysed by guanylate kinase: RN08_1555.
  Uracil => UMP. UMP + Diphosphate <=> Uracil + 5-Phospho-alpha-D-ribose 1-diphosphate (R00966, EC 2.4.2.9). Catalysed by uracil phosphoribosyltransferase: RN08_3651; pyrimidine operon attenuation protein / uracil phosphoribosyltransferase: RN08_1543.
  CMP <=> CDP. ATP + CMP <=> ADP + CDP (R00512, EC 2.7.4.25). Catalysed by CMP/dCMP kinase: RN08_1902.
  Cytidine => Uridine. Cytidine + H2O <=> Uridine + Ammonia (R01878, EC 3.5.4.5). Catalysed by cytidine deaminase: RN08_3658.
  dUMP => dUDP. ATP + dUMP <=> ADP + dUDP (R02098, EC 2.7.4.9). Catalysed by dTMP kinase: RN08_3583.
  dCMP <=> dCDP. ATP + dCMP <=> ADP + dCDP (R01665, EC 2.7.4.25). Catalysed by CMP/dCMP kinase: RN08_1902.
  Deoxycytidine => Deoxyuridine. Deoxycytidine + H2O <=> Deoxyuridine + Ammonia (R02485, EC 3.5.4.5). Catalysed by cytidine deaminase: RN08_3658.
  Thymidine <=> Thymine. Thymidine + Orthophosphate <=> Thymine + 2-Deoxy-D-ribose 1-phosphate (R01570, EC 2.4.2.4). Catalysed by thymidine phosphorylase: RN08_3657.
  dTTP => dTMP. dTTP + H2O <=> dTMP + Diphosphate (R11323, EC 3.6.1.9, 3.6.1.-). Catalysed by nucleoside triphosphate diphosphatase: RN08_1141; nucleoside triphosphate pyrophosphatase: RN08_3621.
  Inosine => Hypoxanthine. Inosine + H2O <=> Hypoxanthine + D-Ribose (R01770, EC 3.2.2.1). Catalysed by purine nucleosidase: RN08_3743.
  Adenosine <=> AMP. ATP + Adenosine <=> ADP + AMP (R00185, EC 2.7.1.20). Catalysed by adenosine kinase: RN08_2442.
  Adenosine => Adenine. Adenosine + H2O <=> Adenine + D-Ribose (R01245, EC 3.2.2.1). Catalysed by purine nucleosidase: RN08_3743.
  Adenosine <=> Adenine. Adenosine + Orthophosphate <=> Adenine + alpha-D-Ribose 1-phosphate (R01561, EC 2.4.2.1). Catalysed by purine-nucleoside phosphorylase: RN08_3648; purine-nucleoside/S-methyl-5'-thioadenosine phosphorylase / adenosine deaminase: RN08_2384.
  Xanthine => Xanthosine 5'-phosphate. Xanthosine 5'-phosphate + Diphosphate <=> Xanthine + 5-Phospho-alpha-D-ribose 1-diphosphate (R02142, EC 2.4.2.8). Catalysed by hypoxanthine phosphoribosyltransferase: RN08_3997.
  Xanthosine => Xanthine. Xanthosine + H2O <=> Xanthine + D-Ribose (R02143, EC 3.2.2.1). Catalysed by purine nucleosidase: RN08_3743.
  Xanthosine <=> Xanthine. Xanthosine + Orthophosphate <=> Xanthine + alpha-D-Ribose 1-phosphate (R02297, EC 2.4.2.1). Catalysed by purine-nucleoside phosphorylase: RN08_3648.
  ATP => AMP. ATP + H2O <=> AMP + Diphosphate (R00087, EC 3.6.1.9). Catalysed by nucleoside triphosphate diphosphatase: RN08_1141.
  GTP => GMP. GTP + H2O <=> GMP + Diphosphate (R00426, EC 3.6.1.9). Catalysed by nucleoside triphosphate diphosphatase: RN08_1141.
  UTP => UMP. UTP + H2O <=> UMP + Diphosphate (R00662, EC 3.6.1.9, 3.6.1.-). Catalysed by nucleoside triphosphate diphosphatase: RN08_1141; nucleoside triphosphate pyrophosphatase: RN08_3621.
  CTP => CMP. CTP + H2O <=> CMP + Diphosphate (R00515, EC 3.6.1.9, 3.6.1.-). Catalysed by nucleoside triphosphate diphosphatase: RN08_1141; nucleoside triphosphate pyrophosphatase: RN08_3621.
  Guanosine => Guanine. Guanosine + H2O <=> Guanine + D-Ribose (R01677, EC 3.2.2.1). Catalysed by purine nucleosidase: RN08_3743.
  XTP => Xanthosine 5'-phosphate. XTP + H2O <=> Xanthosine 5'-phosphate + Diphosphate (R02720, EC 3.6.1.66). Catalysed by XTP/dITP diphosphohydrolase: RN08_1500.
  dIDP <=> dITP. ATP + dIDP <=> ADP + dITP (R03530, EC 2.7.4.6). Catalysed by nucleoside-diphosphate kinase: RN08_2713.
  dITP => 2'-Deoxyinosine 5'-phosphate. dITP + H2O <=> 2'-Deoxyinosine 5'-phosphate + Diphosphate (R03531, EC 3.6.1.66). Catalysed by XTP/dITP diphosphohydrolase: RN08_1500.
  Deoxyinosine <=> Hypoxanthine. Deoxyinosine + Orthophosphate <=> Hypoxanthine + 2-Deoxy-D-ribose 1-phosphate (R02748, EC 2.4.2.1). Catalysed by purine-nucleoside phosphorylase: RN08_3648.
  IDP <=> ITP. ATP + IDP <=> ADP + ITP (R00722, EC 2.7.4.6). Catalysed by nucleoside-diphosphate kinase: RN08_2713.
  dAMP <=> dADP. ATP + dAMP <=> ADP + dADP (R01547, EC 2.7.4.3). Catalysed by adenylate kinase: RN08_0814.
  Deoxyadenosine => Deoxyinosine. Deoxyadenosine + H2O <=> Deoxyinosine + Ammonia (R02556, EC 3.5.4.4). Catalysed by adenosine deaminase: RN08_3656.
  Deoxyadenosine <=> Adenine. Deoxyadenosine + Orthophosphate <=> Adenine + 2-Deoxy-D-ribose 1-phosphate (R02557, EC 2.4.2.1). Catalysed by purine-nucleoside phosphorylase: RN08_3648.

[Modules complete in this genome]
  Adenine ribonucleotide biosynthesis, IMP => ADP,ATP (M00049)
  Guanine ribonucleotide biosynthesis, IMP => GDP,GTP (M00050)
  Pyrimidine ribonucleotide biosynthesis, UMP => UDP/UTP,CDP/CTP (M00052)
  Deoxyribonucleotide biosynthesis, ADP/GDP/CDP/UDP => dATP/dGTP/dCTP/dUTP (M00053)
  Pyrimidine deoxyribonucleotide biosynthesis, UDP => dTTP (M00938)
